One subsystem of tarmod2 (hongzhonglu/AlphaGEM), a genome-scale metabolic model of Saccharomyces cerevisiae S288C: 55 reactions and 44 genes.

1. reduced glutathione via ABC system
   ATP [cytosol] + glutathione [cytosol] + H2O [cytosol] -> ADP [cytosol] + glutathione [vacuole] + H+ [cytosol] + phosphate [cytosol]
   Genes: A0A1D8PTN6 or A0A1D8PTN6 or A0A1D8PR42 or A0A1D8PR42 or Q5A762
   Evidence: PMID 9729482

2. glutathione transport
   glutathione [cytosol] <-> glutathione [vacuole]
   Genes: A0A1D8PTN6 or A0A1D8PTN6 or A0A1D8PR42 or A0A1D8PR42 or Q5A762
   Evidence: PMID 10790694

3. taurcholate via ABC system
   ATP [cytosol] + H2O [cytosol] + taurocholic acid [cytosol] -> ADP [cytosol] + H+ [cytosol] + phosphate [cytosol] + taurocholic acid [vacuole]
   Genes: A0A1D8PTN6 or A0A1D8PR42 or A0A1D8PR42 or Q5A762
   Evidence: PMID 9182565

4. glycogen vacuolar 'transport' via autophagy
   glycogen [cytosol] -> glycogen [vacuole]
   Evidence: PMID 11486014

5. L-aspartate transport
   H+ [vacuole] + L-aspartate [vacuole] -> H+ [cytosol] + L-aspartate [cytosol]
   Genes: A0A1D8PQC0
   Evidence: PMID 11274162

6. L-cystine transport
   H+ [vacuole] + L-cystine [vacuole] -> H+ [cytosol] + L-cystine [cytosol]
   Genes: Q59YG2
   Evidence: PMID 11689434

7. L-glutamate transport
   H+ [vacuole] + L-glutamate [vacuole] -> H+ [cytosol] + L-glutamate [cytosol]
   Genes: A0A1D8PQC0
   Evidence: PMID 11274162

8. putrescine transport
   H+ [vacuole] + putrescine [cytosol] <-> H+ [cytosol] + putrescine [vacuole]
   Genes: A0A1D8PSL9 or A0A1D8PJQ4 or A0A1D8PRK9 or A0A1D8PSH1 or A0A1D8PQG0 or Q5AGW0 or Q59RG0 or G1UB37 or A0A1D8PGN2 or A0A1D8PCW2 or A0A1D8PQL0 or Q5A7S4 or A0A1D8PUA5
   Evidence: PMID 11171066

9. spermidine transport
   H+ [vacuole] + spermidine [cytosol] <-> H+ [cytosol] + spermidine [vacuole]
   Genes: A0A1D8PSL9 or A0A1D8PJQ4 or A0A1D8PRK9 or A0A1D8PSH1 or A0A1D8PQG0 or Q5AGW0 or Q59RG0 or G1UB37 or A0A1D8PGN2 or A0A1D8PCW2 or A0A1D8PQL0 or Q5A7S4 or A0A1D8PUA5
   Evidence: PMID 11171066

10. spermine transport
   H+ [vacuole] + spermine [cytosol] <-> H+ [cytosol] + spermine [vacuole]
   Genes: A0A1D8PSL9 or A0A1D8PJQ4 or A0A1D8PRK9 or A0A1D8PSH1 or A0A1D8PQG0 or Q5AGW0 or Q59RG0 or G1UB37 or Q59RG0 or A0A1D8PEG8 or A0A1D8PGN2 or A0A1D8PCW2 or A0A1D8PQL0 or Q5A7S4 or A0A1D8PUA5
   Evidence: PMID 11171066

11. glucose transport, vacuolar
   D-glucose [cytosol] <-> D-glucose [vacuole]
   Genes: Q5ALJ1 or Q5AP58 or A0A1D8PGN2 or Q59WF2 or A0A1D8PSC9

12. H+ diffusion
   H+ [cytosol] <-> H+ [vacuole]

13. phosphate transport
   phosphate [cytosol] <-> phosphate [vacuole]
   Genes: Q59VZ6

14. trehalose vacuolar transport
   trehalose [cytosol] <-> trehalose [vacuole]

15. water diffusion
   H2O [cytosol] <-> H2O [vacuole]

16. Probable metabolite transport protein YBR241C
   D-fructose [cytosol] <-> D-fructose [vacuole]
   Genes: Q5ALJ1 or Q5AP58 or A0A1D8PGN2 or Q59WF2 or A0A1D8PSC9
   Note: added after new annotation (PR #142)

17. Probable metabolite transport protein YBR241C
   D-galactose [cytosol] <-> D-galactose [vacuole]
   Genes: Q5ALJ1 or Q5AP58 or A0A1D8PGN2 or Q59WF2 or A0A1D8PSC9
   Note: added after new annotation (PR #142)

18. Calcium-transporting ATPase 2 (EC 3.6.3.8) (Vacuolar Ca(2+)-ATPase)
   H2O [vacuole] + Ca(2+) [cytosol] + ATP [vacuole] -> H+ [vacuole] + phosphate [vacuole] + Ca(2+) [vacuole] + ADP [vacuole]
   Genes: Q5ABA1 or Q5AJ65
   Note: added after new annotation (PR #142)

19. L-alanyl-L-glutamate transport in via proton symport
   H+ [cytosol] + Ala-Glu [cytosol] <-> H+ [vacuole] + Ala-Glu [vacuole]
   Note: added after the Biolog update (PR #149); rhea:35131;Ala-Glu_N Source

20. Ala-Thr transport via proton symport
   H+ [cytosol] + Ala-Thr [cytosol] <-> H+ [vacuole] + Ala-Thr [vacuole]
   Note: added after the Biolog update (PR #149); Ala-Thr_N Source

21. Gly-Met transport via proton symport
   H+ [cytosol] + Gly-Met [cytosol] <-> H+ [vacuole] + Gly-Met [vacuole]
   Note: added after the Biolog update (PR #149); seed:rxn12552;Gly-Met_N Source

22. Gly-Gln transport via proton symport
   H+ [cytosol] + Gly-Gln [cytosol] <-> H+ [vacuole] + Gly-Gln [vacuole]
   Note: added after the Biolog update (PR #149); seed:rxn12555;Gly-Gln_N Source

23. Ala-Gln transport via proton symport
   H+ [cytosol] + Ala-Gln [cytosol] <-> H+ [vacuole] + Ala-Gln [vacuole]
   Note: added after the Biolog update (PR #149); seed:rxn12568;Ala-Gln_N Source

24. Ala-His transport via proton symport
   H+ [cytosol] + Ala-His [cytosol] <-> H+ [vacuole] + Ala-His [vacuole]
   Note: added after the Biolog update (PR #149); seed:rxn12594;Ala-His_N Source

25. ala-L-asp-L transport via proton symport
   H+ [cytosol] + Ala-Asp [cytosol] <-> H+ [vacuole] + Ala-Asp [vacuole]
   Note: added after the Biolog update (PR #149); seed:rxn12628;Ala-Asp_N Source

26. Gly-Glu transport via proton symport (cytosol to vacuole)
   H+ [cytosol] + Gly-Glu [cytosol] <-> H+ [vacuole] + Gly-Glu [vacuole]
   Note: added after the Biolog update (PR #149); Gly-Glu_N Source

27. L-methionine transport, vacuoluar
   L-methionine [cytosol] <-> L-methionine [vacuole]
   Note: added after the Biolog update (PR #149); L-methionine_N Source

28. L-threonine transport, vacuoluar
   L-threonine [cytosol] <-> L-threonine [vacuole]
   Note: added after the Biolog update (PR #149); L-threonine_N Source

29. Met-Ala transport via proton symport (cytosol to vacuole)
   H+ [cytosol] + Met-Ala [cytosol] <-> H+ [vacuole] + Met-Ala [vacuole]
   Note: added after the Biolog update (PR #149); Met-Ala_N Source

30. Ala-Leu transport via proton symport (cytosol to vacuole)
   H+ [cytosol] + Ala-Leu [cytosol] <-> H+ [vacuole] + Ala-Leu [vacuole]
   Note: added after the Biolog update (PR #149); Ala-Leu_N Source

31. L-alanylglycine transport via proton antiport
   H+ [cytosol] + Ala-Gly [cytosol] <-> H+ [vacuole] + Ala-Gly [vacuole]
   Note: added after the Biolog update (PR #149); seed:rxn12625;Ala-Gly_N Source

32. Gly-Asn transport via proton symport
   H+ [cytosol] + Gly-Asn [cytosol] <-> H+ [vacuole] + Gly-Asn [vacuole]
   Note: added after the Biolog update (PR #149); Gly-Asn_N Source

33. L-alanine transport in via proton symport
   H+ [cytosol] + L-alanine [cytosol] <-> H+ [vacuole] + L-alanine [vacuole]
   Note: added after the Biolog update (PR #149); rhea:29443;L-alanine_N Source

34. Glycine transport (vacuole)
   H+ [cytosol] + L-glycine [cytosol] <-> H+ [vacuole] + L-glycine [vacuole]
   Note: added after the Biolog update (PR #149); rhea:28899;L-glycine_N Source

35. ATP transport, EC 2.7.4.6
   ATP [cytosol] + ADP [vacuole] <-> ADP [cytosol] + ATP [vacuole]
   Note: added after Gapfilling (PR #185); rhea:34999; unknown transporter

36. D-mannose 6-phosphate transport
   D-mannose 6-phosphate [cytosol] <-> D-mannose 6-phosphate [vacuole]
   Note: added after Gapfilling (PR #185); seed:rxn08880; unknown transporter

37. L-arganine transport
   H+ [vacuole] + L-arginine [cytosol] -> H+ [cytosol] + L-arginine [vacuole]
   Genes: Q59YG2 or A0A1D8PLV7 or A0A1D8PN41 or A0A1D8PTY2 or A0A1D8PU23 or Q5A4J7 or A0A1D8PEJ7 or Q5ADX1 or A0A1D8PGX4 or A0A1D8PQL6 or A0A1D8PKJ0
   Evidence: PMID 15572352

38. Probable vacuolar amino acid transporter YPQ3 (PQ-loop repeat-containing protein 3) (Protein RTC2) (Restriction of telomere capping protein 2)
   L-arginine [vacuole] <-> L-arginine [cytosol]
   Genes: Q59YG2 or Q5ADX1 or A0A1D8PGX4 or A0A1D8PQL6 or A0A1D8PKJ0
   Note: added after new annotation (PR #142)

39. L-asparagine transport
   H+ [vacuole] + L-asparagine [cytosol] -> H+ [cytosol] + L-asparagine [vacuole]
   Genes: Q59P40 or A0A1D8PQK4
   Evidence: PMID 11274162

40. L-aspartate transport
   H+ [vacuole] + L-asparagine [vacuole] -> H+ [cytosol] + L-asparagine [cytosol]
   Genes: A0A1D8PKB2 or A0A1D8PH27 or A0A1D8PF84
   Evidence: PMID 11274162

41. L-glutamine transport
   H+ [vacuole] + L-glutamine [cytosol] -> H+ [cytosol] + L-glutamine [vacuole]
   Genes: Q59P40 or A0A1D8PQK4
   Evidence: PMID 11274162

42. L-glutamine transport
   H+ [vacuole] + L-glutamine [vacuole] -> H+ [cytosol] + L-glutamine [cytosol]
   Genes: A0A1D8PKB2 or A0A1D8PH27 or A0A1D8PF84
   Evidence: PMID 11274162

43. L-histidine transport, vacuolar
   H+ [vacuole] + L-histidine [cytosol] -> H+ [cytosol] + L-histidine [vacuole]
   Genes: Q5A001 or Q59YG2 or A0A1D8PLV7 or A0A1D8PN41 or A0A1D8PTY2 or A0A1D8PU23 or Q5A4J7 or A0A1D8PEJ7 or Q5AP58 or A0A1D8PGN2 or Q5A9E8 or A0A1D8PCW2 or A0A1D8PQL0 or Q59WF2 or A0A1D8PSH1 or Q5AP58 or Q5A6K2 or Q5ADX1 or A0A1D8PGX4 or A0A1D8PQL6 or A0A1D8PKJ0
   Evidence: PMID 15572352

44. Probable vacuolar amino acid transporter YPQ3 (PQ-loop repeat-containing protein 3) (Protein RTC2) (Restriction of telomere capping protein 2)
   L-histidine [vacuole] <-> L-histidine [cytosol]
   Genes: Q59YG2 or Q5ADX1 or A0A1D8PGX4 or A0A1D8PQL6 or A0A1D8PKJ0
   Note: added after new annotation (PR #142)

45. L-isoleucine transport
   L-isoleucine [vacuole] <-> L-isoleucine [cytosol]
   Genes: Q5AP58 or A0A1D8PQL0 or Q5A6K2
   Evidence: PMID 17021250

46. L-isoleucine transport
   H+ [vacuole] + L-isoleucine [cytosol] -> H+ [cytosol] + L-isoleucine [vacuole]
   Genes: Q59P40 or A0A1D8PQK4
   Evidence: PMID 11274162

47. L-isoleucine transport
   H+ [vacuole] + L-isoleucine [vacuole] -> H+ [cytosol] + L-isoleucine [cytosol]
   Genes: A0A1D8PKB2 or A0A1D8PH27 or A0A1D8PF84
   Evidence: PMID 11274162

48. L-leucine transport, vacuoluar
   L-leucine [vacuole] <-> L-leucine [cytosol]
   Genes: Q5AP58 or A0A1D8PQL0 or Q5A6K2
   Evidence: PMID 17021250

49. L-leucine transport, vacuoluar
   H+ [vacuole] + L-leucine [cytosol] -> H+ [cytosol] + L-leucine [vacuole]
   Genes: Q59P40 or A0A1D8PQK4
   Evidence: PMID 11274162

50. L-leucine transport, vacuoluar
   H+ [vacuole] + L-leucine [vacuole] -> H+ [cytosol] + L-leucine [cytosol]
   Genes: A0A1D8PKB2 or A0A1D8PH27 or A0A1D8PF84
   Evidence: PMID 11274162

51. L-lysine transport
   H+ [vacuole] + L-lysine [cytosol] -> H+ [cytosol] + L-lysine [vacuole]
   Genes: Q5A001 or Q59YG2 or A0A1D8PLV7 or A0A1D8PN41 or A0A1D8PTY2 or A0A1D8PU23 or Q5A4J7 or A0A1D8PEJ7 or Q5AP58 or A0A1D8PGN2 or Q5A9E8 or A0A1D8PCW2 or A0A1D8PQL0 or Q59WF2 or A0A1D8PSH1 or Q5AP58 or Q5A6K2 or Q5ADX1 or A0A1D8PGX4 or A0A1D8PQL6 or A0A1D8PKJ0
   Evidence: PMID 15572352

52. Probable vacuolar amino acid transporter YPQ3 (PQ-loop repeat-containing protein 3) (Protein RTC2) (Restriction of telomere capping protein 2)
   L-lysine [vacuole] <-> L-lysine [cytosol]
   Genes: Q59YG2 or Q5ADX1 or A0A1D8PGX4 or A0A1D8PQL6 or A0A1D8PKJ0
   Note: added after new annotation (PR #142)

53. L-tyrosine transport
   L-tyrosine [vacuole] <-> L-tyrosine [cytosol]
   Genes: Q5AP58 or A0A1D8PQL0 or Q5A6K2
   Evidence: PMID 17021250

54. L-tyrosine transport
   H+ [vacuole] + L-tyrosine [cytosol] -> H+ [cytosol] + L-tyrosine [vacuole]
   Genes: A0A1D8PLV7 or A0A1D8PN41 or A0A1D8PTY2 or A0A1D8PU23 or Q5A4J7 or A0A1D8PEJ7 or Q59P40 or A0A1D8PQK4
   Evidence: PMID 15572352

55. L-tyrosine transport
   H+ [vacuole] + L-tyrosine [vacuole] -> H+ [cytosol] + L-tyrosine [cytosol]
   Genes: A0A1D8PKB2 or A0A1D8PH27 or A0A1D8PF84
   Evidence: PMID 11274162

Subsystem: Transport [c, v]